SRR22360830_bin.22 (ParkinsonLab/Chicken_microbiome): salinosporamide A biosynthesis
Organism: an organism or community that the file does not name
3 reactions and 1 gene.
The model file names no subsystems; reactions are grouped by the subsystem or pathway that their identifiers have in BiGG, VMH, KEGG or MetaCyc, so a group may be only a fragment of its pathway.

1. Deoxyguanosine:orthophosphate ribosyltransferase (rxn01446_c0), EC 2.4.2.2, 2.4.2.4
   Phosphate + Deoxyguanosine ⇌ deoxyribose-1-phosphate + Guanine  (cytosol)
   Genes: k141_56294_12759_13937
   KEGG R01969; MetaNetX MNXR103346

2. deoxyuridine:orthophosphate 2-deoxy-D-ribosyltransferase (rxn01799_c0), EC 2.4.2.2, 2.4.2.4
   Phosphate + Deoxyuridine ⇌ deoxyribose-1-phosphate + Uracil  (cytosol)
   Genes: k141_56294_12759_13937
   KEGG R02484; MetaNetX MNXR97818

3. Deoxyinosine:orthophosphate ribosyltransferase (rxn01985_c0), EC 2.4.2.2, 2.4.2.4
   Phosphate + Deoxyinosine ⇌ deoxyribose-1-phosphate + HYXN  (cytosol)
   Genes: k141_56294_12759_13937
   KEGG R02748; MetaNetX MNXR103348